One subsystem of SRR9206167.asm1 (Gibbons-Lab/2021_microbiome_course_data), a genome-scale metabolic model of an organism or community that the file does not name: 10 reactions and 4 genes.
The model file names no subsystems; reactions are grouped by the subsystem or pathway that their identifiers have in BiGG, VMH, KEGG or MetaCyc, so a group may be only a fragment of its pathway.

1. L-arginine transport via ABC system, EC 3.6.3.21
   L-Arginine [extracellular space] + ATP [cytosol] + H2O [cytosol] -> ADP [cytosol] + L-Arginine [cytosol] + H+ [cytosol] + Phosphate [cytosol]
   Genes: k141_30_131 or k141_51_67
   Rhea 29879, 29880; MetaNetX MNXR95952

2. L-asparagine transport via ABC system
   L-Asparagine [extracellular space] + ATP [cytosol] + H2O [cytosol] -> ADP [cytosol] + L-Asparagine [cytosol] + H+ [cytosol] + Phosphate [cytosol]
   Genes: k141_30_131 or k141_51_67
   MetaNetX MNXR96065

3. Glycine transport via ABC system
   ATP [cytosol] + Glycine [extracellular space] + H2O [cytosol] -> ADP [cytosol] + Glycine [cytosol] + H+ [cytosol] + Phosphate [cytosol]
   Genes: k141_30_131 or k141_51_67
   MetaNetX MNXR100367

4. L-lysine transport via ABC system, EC 3.6.3.21
   ATP [cytosol] + H2O [cytosol] + L-Lysine [extracellular space] -> ADP [cytosol] + H+ [cytosol] + L-Lysine [cytosol] + Phosphate [cytosol]
   Genes: k141_30_131 or k141_51_67
   Rhea 29887, 29888; MetaNetX MNXR101265

5. NAabc
   ATP [cytosol] + H2O [cytosol] + Sodium [extracellular space] -> ADP [cytosol] + H+ [cytosol] + Sodium [cytosol] + Phosphate [cytosol]
   Genes: k141_30_62

6. PHEabc
   ATP [cytosol] + H2O [cytosol] + L-Phenylalanine [extracellular space] -> ADP [cytosol] + H+ [cytosol] + L-Phenylalanine [cytosol] + Phosphate [cytosol]
   Genes: k141_30_131 or k141_51_67

7. L-serine transport via ABC system
   ATP [cytosol] + H2O [cytosol] + L-Serine [extracellular space] -> ADP [cytosol] + H+ [cytosol] + Phosphate [cytosol] + L-Serine [cytosol]
   Genes: k141_30_131 or k141_51_67
   MetaNetX MNXR104351

8. L-threonine transport via ABC system
   ATP [cytosol] + H2O [cytosol] + L-Threonine [extracellular space] -> ADP [cytosol] + H+ [cytosol] + Phosphate [cytosol] + L-Threonine [cytosol]
   Genes: k141_30_131 or k141_51_67 or k141_7_19
   MetaNetX MNXR104849

9. TRPabc
   ATP [cytosol] + H2O [cytosol] + L-Tryptophan [extracellular space] -> ADP [cytosol] + H+ [cytosol] + Phosphate [cytosol] + L-Tryptophan [cytosol]
   Genes: k141_30_131 or k141_51_67

10. TYRabc
   ATP [cytosol] + H2O [cytosol] + L-Tyrosine [extracellular space] -> ADP [cytosol] + H+ [cytosol] + Phosphate [cytosol] + L-Tyrosine [cytosol]
   Genes: k141_30_131 or k141_51_67

Subsystem: ATP-driven transport